One subsystem of Lactobacillus reuteri strain 480_44 (Tjmoutinho/Lactobacillus), a genome-scale metabolic model of Limosilactobacillus reuteri: 15 reactions and 11 genes.
The model file names no subsystems; reactions are grouped by the subsystem or pathway that their identifiers have in BiGG, VMH, KEGG or MetaCyc, so a group may be only a fragment of its pathway.

reaction | equation | compartment | EC | gene rule | PMID
UDPglucose 4-epimerase | UDP-glucose ⇌ UDP-galactose | cytosol | 5.1.3.2 | 1598_._259_._peg_._1329 | -
UDP-D-galactopyranose furanomutase | UDP-galactose ⇌ UDP-D-galacto-1,4-furanose | cytosol | 5.4.99.9 | 1598_._259_._peg_._1172 or 1598_._259_._peg_._1288 | -
UTP:alpha-D-galactose-1-phosphate uridylyltransferase | UTP + D-Galactose 1-phosphate ⇌ PPi + UDP-galactose | cytosol | 2.7.7.10 | 1598_._259_._peg_._981 | -
D-Galactose 6-phosphate ketol-isomerase | 6-Phospho-D-galactose ⇌ D-Tagatose 6-phosphate | cytosol | 5.3.1.26 | 1598_._259_._peg_._126 | -
UTP:D-Tagatose 6-phosphate 1-phosphotransferase | UTP + D-Tagatose 6-phosphate ⇌ UDP + H+ + D-Tagatose 1,6-biphosphate | cytosol | 2.7.1.11 | 1598_._259_._peg_._1085 or 1598_._259_._peg_._924 | -
CTP:D-Tagatose 6-phosphate 1-phosphotransferase | CTP + D-Tagatose 6-phosphate ⇌ H+ + CDP + D-Tagatose 1,6-biphosphate | cytosol | 2.7.1.11 | 1598_._259_._peg_._1085 or 1598_._259_._peg_._924 | -
ATP:D-tagatose-6-phosphate 1-phosphotransferase | ATP + D-Tagatose 6-phosphate ⇌ ADP + H+ + D-Tagatose 1,6-biphosphate | cytosol | 2.7.1.11, 2.7.1.144, 2.7.1.56 | (1598_._259_._peg_._1085 or 1598_._259_._peg_._924) or 1598_._259_._peg_._980 | -
ITP:D-Tagatose 6-phosphate 1-phosphotransferase | ITP + D-Tagatose 6-phosphate ⇌ H+ + IDP + D-Tagatose 1,6-biphosphate | cytosol | 2.7.1.11 | 1598_._259_._peg_._1085 or 1598_._259_._peg_._924 | -
a-galactosidase (stachyose) | H2O + Stachyose → Galactose + Melitose | cytosol | 3.2.1.22 | 1598_._259_._peg_._2177 | -
melibiose galactohydrolase | H2O + Melibiose ⇌ D-Glucose + Galactose | cytosol | 3.2.1.22 | 1598_._259_._peg_._2177 | -
ATP:D-galactose 1-phosphotransferase | ATP + Galactose ⇌ ADP + H+ + D-Galactose 1-phosphate | cytosol | 2.7.1.6 | 1598_._259_._peg_._980 | -
Raffinose galactohydrolase | H2O + Melitose → Sucrose + Galactose | cytosol | 3.2.1.22 | 1598_._259_._peg_._2177 | -
sucrose glucohydrolase | H2O + Sucrose → D-Glucose + D-Fructose | cytosol | 3.2.1.10, 3.2.1.20, 3.2.1.48 | 1598_._259_._peg_._838 | -
2-dehydro-3-deoxy-D-galactonate-6-phosphate D-glyceraldehyde-3-phosphate-lyase (pyruvate-forming) | 2-Dehydro-3-deoxy-D-galactonate 6-phosphate ⇌ Pyruvate + Glyceraldehyde3-phosphate | cytosol | 4.1.2.21, 4.1.2.55 | 1598_._259_._peg_._1075 | -
rxn03838 | H2O + Manninotriose → Galactose + Melibiose | cytosol | 3.2.1.22 | 1598_._259_._peg_._2177 | -

Genes: 1598_._259_._peg_._1085, 1598_._259_._peg_._924, 1598_._259_._peg_._980, 1598_._259_._peg_._1329, 1598_._259_._peg_._838, 1598_._259_._peg_._1172, 1598_._259_._peg_._1288, 1598_._259_._peg_._126, 1598_._259_._peg_._2177, 1598_._259_._peg_._981, 1598_._259_._peg_._1075

Subsystem: Galactose metabolism